Biotin metabolism in Listeria monocytogenes serotype 1/2b str. 10-0810
Subsystem of 1196163.3 (emmamglass/PATHGENN), a genome-scale metabolic model of Listeria monocytogenes serotype 1/2b str. 10-0810. It holds 3 reactions and 3 genes.
The model file names no subsystems; reactions are grouped by the subsystem or pathway that their identifiers have in BiGG, VMH, KEGG or MetaCyc, so a group may be only a fragment of its pathway.
The model names genes by KEGG entries, such as wci:WS105_0555. These are probably homologs, not this organism's own genes.

1. Biotin:CoA ligase (AMP-forming) (rxn00792_c), EC 6.2.1.11, 6.3.4.10, 6.3.4.11
   BIOT + ATP → Biotinyl-5-AMP + PPi  (cytosol)
   Genes: wci:WS105_0555 or lmh:LMHCC_0653

2. Biotinyl-5'-AMP:apo-[carboxylase] ligase (AMP-forming) (rxn06864_c), EC 6.3.4.10, 6.3.4.11, 6.3.4.15
   Apo-[carboxylase] + Biotinyl-5-AMP ⇌ AMP + Holo-[carboxylase] + 2 H+  (cytosol)
   Genes: wci:WS105_0555 or lmh:LMHCC_0653

3. 7,8-Diaminononanoate:carbon-dioxide cyclo-ligase (rxn27785_c), EC 6.3.3.3
   7-8-Diaminononanoate + ATP + CO2 → Dethiobiotin + ADP + Phosphate + 3 H+  (cytosol)
   Genes: sgl:SG1466